76856.6 (emmamglass/PATHGENN): Lysine biosynthesis
Organism: Fusobacterium nucleatum subsp. nucleatum
5 reactions and 11 genes.
The model file names no subsystems; reactions are grouped by the subsystem or pathway that their identifiers have in BiGG, VMH, KEGG or MetaCyc, so a group may be only a fragment of its pathway.
The model names genes by KEGG entries, such as clj:CLJU_c29430. These are probably homologs, not this organism's own genes.

reaction | equation | compartment | EC | gene rule | PMID
2-Aminoadipic Aminotransferase | 2-Oxoglutarate + L-2-Aminoadipate <-> L-Glutamate + 2-Oxoadipate | cytosol | 2.6.1.39 | clj:CLJU_c29430 or fva:FV113G1_10520 or ful:C4N20_08565 | -
N-Succinyl-LL-2,6-diaminoheptanedioate amidohydrolase | N-Succinyl-L-2,6-diaminopimelate + H2O <-> LL-2,6-Diaminopimelate + Succinate | cytosol | 3.5.1.18 | fnu:FN0278 | -
DAPE | LL-2,6-Diaminopimelate <-> meso-2,6-Diaminopimelate | cytosol | 5.1.1.7 | egv:EGCR1_14060 | -
Udp-N-Acetylmuramoyl-L-Alanyl-D-Glutamate:(L)-Meso-2,6-Diaminoheptanedioate Gamma-Ligase (Adp-Forming) | meso-2,6-Diaminopimelate + ATP + UDP-N-acetylmuramoyl-L-alanyl-D-glutamate -> UDP-N-acetylmuramoyl-L-alanyl-D-gamma-glutamyl-meso-2-6-diaminopimelate + ADP + Phosphate + H+ | cytosol | 6.3.2.13 | fnu:FN1225 or smur:BWP33_05770 | -
UDP-N-acetylmuramoyl-L-alanyl-D-glutamyl-meso-2,6-diaminopimeloyl-D-alanyl-D-alanine synthetase | Ala-Ala + UDP-N-acetylmuramoyl-L-alanyl-D-gamma-glutamyl-meso-2-6-diaminopimelate + ATP <-> UDP-N-acetylmuramoyl-L-alanyl-D-glutamyl-6-carboxy-L-lysyl-D-alanyl- D-alanine + ADP + Phosphate + H+ | cytosol | 6.3.2.10, 6.3.2.15 | hmo:HM1_1592 or fnu:FN1461 or halk:CUU95_12670 or slac:SKTS_14590 | -

Genes: clj:CLJU_c29430, fva:FV113G1_10520, ful:C4N20_08565, hmo:HM1_1592, fnu:FN1461, halk:CUU95_12670, slac:SKTS_14590, fnu:FN0278, fnu:FN1225, smur:BWP33_05770, egv:EGCR1_14060